Organism: Saccharomyces cerevisiae
Category: Metabolite Pathway / Metabolic

Steps
1. Hydrogen Ion + Glycerone phosphate + NADPH => NADP + Glycerol 3-phosphate
2. (2E)-Hexadecenoyl-CoA + Glycerol 3-phosphate => Coenzyme A + 1-palmitoylglycerol 3-phosphate; catalyst: Glycerol-3-phosphate O-acyltransferase (GPT2, SCT1)
3. Palmityl-CoA + 1-palmitoylglycerol 3-phosphate => Coenzyme A + PA(14:1(9Z)/14:1(11Z)); catalyst: oleoyl-CoA: lysophosphatidate acyltransferase (LOA1, ALE1, TGL4, SLC1, TGL5)
4. Transport: PA(14:1(9Z)/14:1(11Z)) [Endoplasmic Reticulum] => PA(14:1(9Z)/14:1(11Z)) [Mitochondrial Outer Membrane]; transporter: ERMES COMPLEX (MMM1, MDM12, MDM10, MDM34)
5. Transport: PA(14:1(9Z)/14:1(11Z)) [Mitochondrial Outer Membrane] => PA(14:1(9Z)/14:1(11Z)) [Inner Membrane]; transporter: Ups1/Mdm35p heterodimer (UPS1, MDM35)
6. Cytidine triphosphate + Hydrogen Ion + PA(14:1(9Z)/14:1(11Z)) => CDP-DG(14:1(9Z)/14:1(11Z)) + Pyrophosphate; catalyst: Phosphatidate cytidylyltransferase (CDS1, TAM41); EC 2.7.7.41
7. CDP-DG(14:1(9Z)/14:1(11Z)) + Glycerol 3-phosphate => Cytidine monophosphate + PGP(16:0/16:0) + Hydrogen Ion; catalyst: CDP-diacylglycerol--glycerol-3-phosphate 3-phosphatidyltransferase (PGS1); EC 2.7.8.5
8. Water + PGP(16:0/16:0) => PG(16:0/16:0) + Phosphate; catalyst: Phosphatidylglycerophosphatase GEP4, mitochondrial (GEP4); EC 3.1.3.27
9. PG(16:0/16:0) + CDP-DG(16:1(9Z)/22:1(9Z)) => Cytidine monophosphate + Hydrogen Ion + CL(14:1(9Z)/14:1(11Z)/16:1(9Z)/22:1(9Z)); catalyst: Cardiolipin synthase (CMP-forming) (CRD1); EC 2.7.8.41
10. CL(14:1(9Z)/14:1(11Z)/16:1(9Z)/22:1(9Z)) => CL(14:1(9Z)/14:1(11Z)/16:1(9Z)/22:1(9Z)) (the change is not specified)
11. CL(14:1(9Z)/14:1(11Z)/16:1(9Z)/22:1(9Z)) => 1-MLCL(0:0/16:0/16:0/16:0); catalyst: lipase Cldp1 (CENPK1137D_3078)
12. 1-MLCL(0:0/16:0/16:0/16:0) => 2-MLCL(16:0/16:0/16:0/0:0)
13. 2-MLCL(16:0/16:0/16:0/0:0) => 2-MLCL(16:0/16:0/16:0/0:0) (the change is not specified)
14. 2-MLCL(16:0/16:0/16:0/0:0) => CL(14:1(9Z)/14:1(11Z)/16:1(9Z)/22:1(9Z)); catalyst: transacylase Taz1p (CENPK1137D_1833)

Proteins
Glycerol-3-phosphate O-acyltransferase 2 (GPT2, P36148); Glycerol-3-phosphate O-acyltransferase 1 (SCT1, P32784); acyl-CoA:lyso-phospholipid acyltransferase (ALE1, Q08548); Probable 1-acyl-sn-glycerol-3-phosphate acyltransferase (SLC1, P33333); Lipase 4 (TGL4, P36165); Lysophosphatidic acid:oleoyl-CoA acyltransferase 1 (LOA1, Q06508); Lipase 5 (TGL5, Q12043); CDP-diacylglycerol--glycerol-3-phosphate 3-phosphatidyltransferase (PGS1, P25578); Phosphatidate cytidylyltransferase, mitochondrial (TAM41, P53230); Phosphatidylglycerophosphatase GEP4, mitochondrial (GEP4, P38812); Protein UPS1, mitochondrial (UPS1, Q05776); Mitochondrial distribution and morphology protein 34 (MDM34, P53083); Phosphatidate cytidylyltransferase (CDS1, P38221); Mitochondrial distribution and morphology protein 35 (MDM35, O60200); Maintenance of mitochondrial morphology protein 1 (MMM1, P41800); Mitochondrial distribution and morphology protein 10 (MDM10, P18409); Mitochondrial distribution and morphology protein 12 (MDM12, Q92328); Cardiolipin synthase (CMP-forming) (CRD1, Q07560); lipase Cldp1 (CENPK1137D_3078, N1P9W4); transacylase Taz1p (CENPK1137D_1833, N1NWI7)

Metabolites
(2E)-Hexadecenoyl-CoA; 1-MLCL(0:0/16:0/16:0/16:0); 1-palmitoylglycerol 3-phosphate; 2-MLCL(16:0/16:0/16:0/0:0); CDP-DG(14:1(9Z)/14:1(11Z)); CDP-DG(16:1(9Z)/22:1(9Z)); CL(14:1(9Z)/14:1(11Z)/16:1(9Z)/22:1(9Z)); Coenzyme A; Cytidine monophosphate; Cytidine triphosphate; Glycerol 3-phosphate; Glycerone phosphate; Hydrogen Ion; NADP; NADPH; PA(14:1(9Z)/14:1(11Z)); PG(16:0/16:0); PGP(16:0/16:0); Palmityl-CoA; Phosphate; Pyrophosphate; Water

Description
The biosynthesis of cardiolipin (CL) begins in the endoplasmic reticulum. Glycerone phosphate interacts with an NADPH resulting in the release of NADP and glycerol 3-phosphate. Glycerol 3-phosphate reacts with glycerol-3-phosphate O-acyltransferase resulting in the release of 1-acyl-sn-glycerol 3-phosphate (lysophosphatidic acid or LysoPA). The resulting compound reacts with an acyl-CoA via lysophosphatidate acyltransferase, resulting in the release of a phosphatidic acid (PA or 1,2-diacyl-sn-glycerol 3-phosphate). Phosphatidic acid is transported to the mitochondrial outer membrane. Once in, it gets transported into the mitochondrial inner membrane. The phosphatidic acid reacts with cytidine triphosphate through a phosphatidate cytidyltransferase resulting in the release of a CDP-diacylglycerol (CDP-DG). The resulting compound reacts with a glycerol 3-phosphate through a CDP-diacylglycerol-glycerol-3-phosphate 3-phosphatidyltransferase resulting in the release of cytidine monophosphate and phosphatidylglycerophosphate (PGP). PGP reacts with phosphatidylglycerophosphatase GEP4 resulting in the release of phosphatidylglycerol (PG). PG reacts with a CDP-DG through a cardiolipin synthase resulting in the release of CL and cytidine monophosphate. Cardiolipin remodelling begins with the removal of an acyl chain to form 1-monolysocardiolipin (1-MLCL) via the lipase Cld1p. This is followed by the enzyme Taz1p transferring an acyl chain from a phospholipid (e.g. phosphatidylcholine) to reform cardiolipin.

References
PMID 8196651, PMID 7961476, PMID 15210723, PMID 7476212, PMID 8789261, PMID 9169874, PMID 11544256, PMID 8196765, PMID 24374639, PMID 7608137, PMID 1332308, PMID 8972579, PMID 8203164

Pathway: Cardiolipin Biosynthesis CL(14:1(9Z)/14:1(11Z)/16:1(9Z)/22:1(9Z)) (SMP0009596, PW010454)